One subsystem of Odoribacter_splanchnicus_1651_6_DSM_20712 (opencobra/cobratoolbox), a genome-scale metabolic model of Odoribacter splanchnicus: 18 reactions and 7 genes.

1. S-adenosylmethione:2-demthylmenaquinone methyltransferase (menaquinone 8)
   S-Adenosyl-L-methionine + 2-Demethylmenaquinone 8 ⇌ proton + S-Adenosyl-L-homocysteine + Menaquinone 8  (cytosol)
   Genes: 709991.5.peg.148

2. 2-heptaprenyl-1,4-naphthoquinone methyltransferase (EC 2.1.1.163)
   S-Adenosyl-L-methionine + Demethylphylloquinone ⇌ proton + S-Adenosyl-L-homocysteine + phylloquinone  (cytosol)
   Genes: 709991.5.peg.148

3. Hydroxybenzoate octaprenyltransferase, EC 2.5.1.39
   4-hydroxybenzoate + all-trans-Octaprenyl diphosphate → Diphosphate + 3-Octaprenyl-4-hydroxybenzoate  (cytosol)

4. Octaprenyl-hydroxybenzoate decarboxylase, EC 4.1.1.98
   proton + 3-Octaprenyl-4-hydroxybenzoate → carbon dioxide + 2-Octaprenylphenol  (cytosol)

5. 2-Octaprenylphenol hydroxylase (anaerobic)
   3 Water + Nicotinamide adenine dinucleotide + 2 ATP + 2-Octaprenylphenol → 3 proton + Nicotinamide adenine dinucleotide - reduced + 2 hydrogenphosphate + 2 ADP + 2-Octaprenyl-6-hydroxyphenol  (cytosol)

6. 2-octaprenyl-6-hydroxyphenol methylase, EC 2.1.1.222
   S-Adenosyl-L-methionine + 2-Octaprenyl-6-hydroxyphenol → proton + S-Adenosyl-L-homocysteine + 2-Octaprenyl-6-methoxyphenol  (cytosol)

7. 2-octaprenyl-6-methoxyphenol hydroxylase (anaerobic)
   3 Water + Nicotinamide adenine dinucleotide + 2 ATP + 2-Octaprenyl-6-methoxyphenol → 3 proton + Nicotinamide adenine dinucleotide - reduced + 2 hydrogenphosphate + 2 ADP + 2-Octaprenyl-6-methoxy-1,4-benzoquinol  (cytosol)

8. 2-Octaprenyl-6-methoxy-benzoquinol methylase, EC 2.1.1.201
   S-Adenosyl-L-methionine + 2-Octaprenyl-6-methoxy-1,4-benzoquinol → proton + S-Adenosyl-L-homocysteine + 2-Octaprenyl-3-methyl-6-methoxy- 1,4-benzoquinol  (cytosol)

9. 2-Octaprenyl-3-methyl-6-methoxy-1,4-benzoquinol hydroxylase (anaerobic)
   3 Water + Nicotinamide adenine dinucleotide + 2 ATP + 2-Octaprenyl-3-methyl-6-methoxy- 1,4-benzoquinol → 3 proton + Nicotinamide adenine dinucleotide - reduced + 2 hydrogenphosphate + 2 ADP + 2-Octaprenyl-3-methyl-5-hydroxy-6-methoxy-1,4-benzoquinol  (cytosol)

10. 3-Dimethylubiquinonol 3-methyltransferase, EC 2.1.1.64
   S-Adenosyl-L-methionine + 2-Octaprenyl-3-methyl-5-hydroxy-6-methoxy-1,4-benzoquinol → proton + S-Adenosyl-L-homocysteine + Ubiquinol-8  (cytosol)

11. isochorismate synthase, EC 5.4.4.2
   chorismate ⇌ Isochorismate  (cytosol)
   Genes: 709991.5.peg.387

12. 2-succinyl-5-enolpyruvyl-6-hydroxy-3-cyclohexene-1-carboxylic-acid synthase
   proton + 2-Oxoglutarate + Isochorismate → carbon dioxide + 2-Succinyl-5-enolpyruvyl-6-hydroxy-3-cyclohexene-1-carboxylate  (cytosol)
   Genes: 709991.5.peg.388

13. 2-succinyl-6-hydroxy-2,4-cyclohexadiene-1-carboxylate synthase, EC 4.2.99.20
   2-Succinyl-5-enolpyruvyl-6-hydroxy-3-cyclohexene-1-carboxylate → pyruvate + 2-Succinyl-6-hydroxy-2,4-cyclohexadiene-1-carboxylate  (cytosol)

14. O-succinylbenzoate-CoA synthase, EC 4.2.1.113
   2-Succinyl-6-hydroxy-2,4-cyclohexadiene-1-carboxylate → Water + o-Succinylbenzoate  (cytosol)
   Genes: 709991.5.peg.390

15. o-succinylbenzoate-CoA ligase, EC 6.2.1.26
   Coenzyme A + ATP + o-Succinylbenzoate → AMP + Diphosphate + O-Succinylbenzoyl-CoA  (cytosol)
   Genes: 709991.5.peg.391

16. naphthoate synthase, EC 4.1.3.36
   O-Succinylbenzoyl-CoA → Coenzyme A + 1,4-Dihydroxy-2-naphthoate  (cytosol)
   Genes: 709991.5.peg.389

17. 1,4-dihydroxy-2-naphthoate octaprenyltransferase (EC 2.5.1.74)
   1,4-Dihydroxy-2-naphthoate + Phytyl diphosphate ⇌ proton + carbon dioxide + Diphosphate + Demethylphylloquinone  (cytosol)
   Genes: 709991.5.peg.149

18. 1,4-dihydroxy-2-naphthoate octaprenyltransferase, EC 2.5.1.74
   proton + 1,4-Dihydroxy-2-naphthoate + all-trans-Octaprenyl diphosphate → carbon dioxide + Diphosphate + 2-Demethylmenaquinol 8  (cytosol)
   Genes: 709991.5.peg.149

Subsystem: Ubiquinone and other terpenoid-quinone biosynthesis